AGORA2 Escherichia coli P0299917 10: Inositol phosphate metabolism
Organism: Escherichia coli P0299917 10
3 reactions and 1 gene.

1. Myo-Inositol 1-Phosphatase (MI1PP), EC 3.1.3.25
   H2O + 1D-myo-inositol 1-phosphate(2-) → myo-inositol + phosphate  (cytosol)
   Genes: ECP029991710_RS09445
   Rhea 27673; KEGG R01185; MetaNetX MNXR101570

2. Myo-Inositol 3-Phosphatase (MI3PP), EC 3.1.3.25
   H2O + 1D-myo-inositol 3-phosphate(2-) → myo-inositol + phosphate  (cytosol)
   Genes: ECP029991710_RS09445
   Rhea 30742; KEGG R01187; MetaNetX MNXR101574

3. Myo-Inositol 4-Phosphatase (MI4PP), EC 3.1.3.25
   H2O + 1D-myo-inositol 4-phosphate(2-) → myo-inositol + phosphate  (cytosol)
   Genes: ECP029991710_RS09445
   Rhea 30738; KEGG R01186; MetaNetX MNXR101579